One subsystem of Clostridium_difficile_630_SEED_model (csbl/Jenior_CdifficileGENRE_2021), a genome-scale metabolic model of Clostridioides difficile 630: 3 reactions and 6 genes.
The model file names no subsystems; reactions are grouped by the subsystem or pathway that their identifiers have in BiGG, VMH, KEGG or MetaCyc, so a group may be only a fragment of its pathway.

1. (5-Glutamyl)-peptide:amino-acid 5-glutamyltransferase, EC 2.3.2.2
   L-Glutamate + L-3-Cyanoalanine <=> H2O + gamma-Glutamyl-beta-cyanoalanine  (cytosol_0)
   Genes: fig|272563.8.peg.1610

2. formamide hydro lyase cyanide forming, EC 2.7.1.59, 4.2.1.66, 5.1.3.8
   Formamide <=> H2O + HCN  (cytosol_0)
   Genes: fig|272563.8.peg.3146 or fig|272563.8.peg.3000 or fig|272563.8.peg.3001 or fig|272563.8.peg.3147

3. (Z)-phenylacetaldehyde-oxime hydro-lyase, EC 4.99.1.7
   (Z)-Phenylacetaldehyde oxime <=> H2O + Benzyl cyanide  (cytosol_0)
   Genes: fig|272563.8.peg.3628

Subsystem: Cyanoamino acid metabolism